De Novo Triacylglycerol Biosynthesis TG(14:1(9Z)/18:3(9Z,12Z,15Z)/18:3(9Z,12Z,15Z)) (SMP0088566, PW089585)

Organism: Rattus norvegicus
Category: Metabolic
Propagated by homology from PW021949

Summary:
A triglyceride (TG, triacylglycerol, TAG, or triacylglyceride) is an ester derived from glycerol and three fatty acids. Triglycerides are the main constituents of body fat in humans and other animals, as well as vegetable fat. They are also present in the blood to enable the bidirectional transference of adipose fat and blood glucose from the liver, and are a major component of human skin oils (Wikipedia). De novo biosynthesis of triglycerides is also known as the phosphatidic acid pathway, and it is mainly associated with the liver and adipose tissue. All membrane-localized enzymes are coloured dark green in the image. First, dihydroxyacetone phosphate (or glycerone phosphate) from glycolysis is used by the cytosolic enzyme glycerol-3-phosphate dehydrogenase [NAD(+)] to synthesize sn-glycerol 3-phosphate. Second, the mitochondrial outer membrane enzyme glycerol-3-phosphate acyltransferase esterifies an acyl-group to the sn-1 position of sn-glycerol 3-phosphate to form 1-acyl-sn-glycerol 3-phosphate (lysophosphatidic acid or LPA). The next three steps are localized to the endoplasmic reticulum membrane. The enzyme 1-acyl-sn-glycerol-3-phosphate acyltransferase converts LPA into phosphatidic acid (1,2-diacyl-sn-glycerol 3-phosphate) by esterifying an acyl-group to the sn-2 position of the glycerol backbone. Next, magnesium-dependent phosphatidate phosphatase catalyzes the conversion of phosphatidic acid into diacylglycerol. Last, the enzyme diacylglycerol O-acyltransferase synthesizes triacylglycerol from diacylglycerol and a fatty acyl-CoA.

Proteins:
Glycerol-3-phosphate dehydrogenase [NAD(+)] (Gpd1l, D3ZAP9); Glycerol-3-phosphate acyltransferase 2, mitochondrial (Gpat2, D3ZI76); 1-acylglycerol-3-phosphate O-acyltransferase 1; Lipin 2; Diacylglycerol O-acyltransferase 1 (Dgat1, Q9ERM3)

Metabolites:
Coenzyme A; DG(14:1(9Z)/18:3(9Z,12Z,15Z)/0:0); Dihydroxyacetone phosphate; Glycerol 3-phosphate; Hydrogen Ion; LPA(14:1(9Z)/0:0); Myristoleoyl-CoA; NAD; NADH; PA(14:1(9Z)/18:3(9Z,12Z,15Z)); Phosphate; TG(14:1(9Z)/18:3(9Z,12Z,15Z)/18:3(9Z,12Z,15Z)); Water; alpha-Linolenoyl-CoA

Reactions:
1. NADH + Dihydroxyacetone phosphate + Hydrogen Ion => NAD + Glycerol 3-phosphate; enzyme: Glycerol-3-phosphate dehydrogenase [NAD(+)], cytoplasmic (Gpd1l)
2. Myristoleoyl-CoA + Glycerol 3-phosphate => Coenzyme A + LPA(14:1(9Z)/0:0); enzyme: Glycerol-3-phosphate acyltransferase 2, mitochondrial (Gpat2)
3. Transport: LPA(14:1(9Z)/0:0) [Mitochondrial Outer Membrane] => LPA(14:1(9Z)/0:0) [Endoplasmic Reticulum Membrane]
4. alpha-Linolenoyl-CoA + LPA(14:1(9Z)/0:0) => Coenzyme A + PA(14:1(9Z)/18:3(9Z,12Z,15Z)); enzyme: 1-acylglycerol-3-phosphate O-acyltransferase 1
5. Water + PA(14:1(9Z)/18:3(9Z,12Z,15Z)) => DG(14:1(9Z)/18:3(9Z,12Z,15Z)/0:0) + Phosphate; enzyme: Lipin 2
6. DG(14:1(9Z)/18:3(9Z,12Z,15Z)/0:0) + alpha-Linolenoyl-CoA => Coenzyme A + TG(14:1(9Z)/18:3(9Z,12Z,15Z)/18:3(9Z,12Z,15Z)); enzyme: Diacylglycerol O-acyltransferase (Dgat1)

Linked pathways:
Glycolysis via Dihydroxyacetone phosphate